Toluene degradation in Legionella pneumophila str. Corby
Subsystem of 400673.7 (emmamglass/PATHGENN), a genome-scale metabolic model of Legionella pneumophila str. Corby. It holds 5 reactions and 5 genes.
The model file names no subsystems; reactions are grouped by the subsystem or pathway that their identifiers have in BiGG, VMH, KEGG or MetaCyc, so a group may be only a fragment of its pathway.
Identifiers like aba:Acid345_2787 are KEGG genes, often of other species, which seem to stand in for this genome's matching genes.

reaction | equation | compartment | EC | gene rule | PMID
Dienelactone Hydrolase | 3-Chloro-2-methylmaleylacetate + H+ => 3-Chloro-2-methyldienelactone + H2O | cytosol | 3.1.1.45 | aba:Acid345_2787 or xba:C7S18_18470 or eame:GXP68_19990 or lpc:LPC_1064 | -
Chloromuconate Cycloisomerase | 3,5-Dichloro-2-methylmuconolactone <=> 3-Chloro-2-methyldienelactone + H+ + Cl- | cytosol | 5.5.1.7 | ag:AAD13626 | -
Chloromuconate Cycloisomerase | 3,5-Dichloro-2-methylmuconate <=> 2-Chloro-5-methyl-cis-dienelactone + Cl- | cytosol | 5.5.1.7 | ag:AAD13626 | -
Dienelactone Hydrolase | 2-Chloro-5-methyl-cis-dienelactone + H2O <=> 2-Chloro-5-methylmaleylacetate + H+ | cytosol | 3.1.1.45 | aba:Acid345_2787 or xba:C7S18_18470 or eame:GXP68_19990 or lpc:LPC_1064 | -
Chloromuconate Chloromuconate | 3,5-Dichloro-2-methylmuconate + H+ <=> 3,5-Dichloro-2-methylmuconolactone | cytosol | 5.5.1.7 | ag:AAD13626 | -